Selenocompound metabolism - Bacillus sp. 1s-1
KEGG pathway bacj00450
Organism: Bacillus sp. 1s-1 (Prokaryotes > Bacteria > Bacilli > Bacillus)
Projected from a reference pathway through KEGG orthologs, so not all of it need apply to this organism.
Only part of this genome's gene assignments is listed here.
Class: Metabolism > Metabolism of other amino acids

Reactions:
- Selenate => Adenylyl selenate. ATP + Selenate <=> Diphosphate + Adenylyl selenate (R04929, EC 2.7.7.4). Catalysed by sulfate adenylyltransferase: sat (CJO35_08770).
- L-Selenocysteine => L-Selenocystathionine. O-Phosphorylhomoserine + L-Selenocysteine <=> L-Selenocystathionine + Orthophosphate (R04944, EC 2.5.1.48). Catalysed by cystathionine gamma-synthase: CJO35_06600.
- Selenohomocysteine => L-Selenomethionine. Selenohomocysteine + 5-Methyltetrahydropteroyltri-L-glutamate <=> L-Selenomethionine + Tetrahydropteroyltri-L-glutamate (R09365, EC 2.1.1.13, 2.1.1.14). Catalysed by 5-methyltetrahydrofolate--homocysteine methyltransferase: metH (CJO35_06090); 5-methyltetrahydropteroyltriglutamate--homocysteine methyltransferase: metE (CJO35_07255).
- L-Selenocysteine => L-Selenocystathionine. O-Succinyl-L-homoserine + L-Selenocysteine <=> L-Selenocystathionine + Succinate (R04946, EC 2.5.1.48). Catalysed by cystathionine gamma-synthase: CJO35_06600.
- Selenite => Hydrogen selenide. Hydrogen selenide + 3 NADP+ + 3 H2O <=> Selenite + 3 NADPH + 5 H+ (R03596, EC 1.8.1.9). Catalysed by thioredoxin reductase (NADPH): trxB (CJO35_18530).
- Methylselenic acid => Methaneselenol. 2 NADPH + 2 H+ + Methylselenic acid <=> 2 NADP+ + 2 H2O + Methaneselenol (R09372, EC 1.8.1.9). Catalysed by thioredoxin reductase (NADPH): trxB.
